# Bacterial secretion system - Brucella ceti TE10759-12
KEGG pathway bcet03070
Organism: Brucella ceti TE10759-12 (Prokaryotes > Bacteria > Alphaproteobacteria > Brucella)
Projected from a reference pathway through KEGG orthologs, so not all of it need apply to this organism.
Only part of this genome's gene assignments is listed here.
Class: Environmental Information Processing > Membrane transport

## Genes
- V910_100114: preprotein translocase subunit SecA [K03070; EC 7.4.2.8]
- secE (V910_100746): preprotein translocase subunit SecE [K03073]
- V910_100218: signal recognition particle protein [K03106; EC 3.6.5.4]
- tatA (V910_101099): sec-independent protein translocase protein TatA [K03116]
- virB11 (V910_200035): type IV secretion system protein VirB11 [K03196; EC 7.4.2.8]
- V910_200028: type IV secretion\/conjugal transfer ATPase [K03199; EC 7.4.2.8]
